One subsystem of Path2Models BMID000000142624, a genome-scale metabolic model of Corynebacterium callunae DSM 20147: 1 reaction and 1 gene.
The model assigns no subsystems; reactions are grouped by the KEGG pathway of their KEGG reaction, so a group may be only a fragment of its pathway. Arrows are two-way because the pipeline did not curate directions.

- sedoheptulose 7-phosphate(2-) + 1-deoxy-1-imino-D-erythrose 4-phosphate ⇌ 3-amino-3-deoxy-D-fructose 6-phosphate + D-ribose 5-phosphate in the intracellular. sedoheptulose-7-phosphate:D-glyceraldehyde-3-phosphate glycolaldehydetransferase (EC 2.2.1.-, 2.2.1.1), encoded by H924_07450. KEGG R06590.

Subsystem: Biosynthesis of ansamycins